Naphthalene degradation - Kosakonia sp. CCTCC M2018092
KEGG pathway kot00626
Organism: Kosakonia sp. CCTCC M2018092 (Prokaryotes > Bacteria > Enterobacteria > Kosakonia)
Genes are placed on KEGG's reference pathway by orthology. The organism may not use every step.
Class: Metabolism > Xenobiotics biodegradation and metabolism

## Reactions
  1-Hydroxymethylnaphthalene => 1-Naphthaldehyde. 1-Hydroxymethylnaphthalene + NAD+ <=> 1-Naphthaldehyde + NADH + H+ (R06917, EC 1.1.1.1). Catalysed by S-(hydroxymethyl)glutathione dehydrogenase / alcohol dehydrogenase: EH164_11250; acetaldehyde dehydrogenase / alcohol dehydrogenase: EH164_10610; alcohol dehydrogenase, propanol-preferring: adhP (EH164_10075), adhP (EH164_11815).
  (2-Naphthyl)methanol => 2-Naphthaldehyde. (2-Naphthyl)methanol + NAD+ <=> 2-Naphthaldehyde + NADH + H+ (R06927, EC 1.1.1.1). Catalysed by S-(hydroxymethyl)glutathione dehydrogenase / alcohol dehydrogenase: EH164_11250; acetaldehyde dehydrogenase / alcohol dehydrogenase: EH164_10610; alcohol dehydrogenase, propanol-preferring: adhP.
